AGORA2 Staphylococcus aureus M0288: Citric acid cycle
Organism: Staphylococcus aureus M0288
21 reactions and 21 genes.

1. aconitase (half-reaction A, Citrate hydro-lyase), EC 4.2.1.3
   Citrate ⇌ cis-Aconitate + H2O  (cytosol)
   Genes: B960_RS08245 and unknown gene
   MetaNetX MNXR443

2. aconitase (half-reaction B, Isocitrate hydro-lyase), EC 4.2.1.3
   cis-Aconitate + H2O ⇌ Isocitrate  (cytosol)
   Genes: unknown gene and B960_RS08245
   MetaNetX MNXR30609

3. isocitrate dehydrogenase NAD irreversible
   Isocitrate + NAD+ → 2-Oxoglutarate + CO2 + NADH  (cytosol)

4. 2-oxoglutarate synthase (rev), EC 1.2.7.3
   CO2 + Reduced ferredoxin + Succinyl-CoA ⇌ 2-Oxoglutarate + CoA + Oxidized ferredoxin + H+  (cytosol)
   Genes: B960_RS07935 or B960_RS07940
   MetaNetX MNXR84838

5. 2-oxoglutarate dehydrogenase, EC 1.2.4.2
   2-Oxoglutarate + H+ + Thiamine diphosphate → 3-Carboxy-1-hydroxypropyl-ThPP + CO2  (cytosol)
   Genes: 1224927.3.890_12.peg or 1224927.3.891_11.peg
   MetaNetX MNXR70375

6. 3-Carboxy-1-hydroxypropyl-ThPP:lipoamide, EC 1.2.4.2
   3-Carboxy-1-hydroxypropyl-ThPP + lipoamide ⇌ S-Succinyldihydrolipoamide + Thiamine diphosphate  (cytosol)
   Genes: 1224927.3.890_12.peg or 1224927.3.891_11.peg
   MetaNetX MNXR79613

7. Isocitrate Dehydrogenase (NADP), EC 1.1.1.42
   Isocitrate + NADP+ → 2-Oxoglutarate + CO2 + NADPH  (cytosol)
   Genes: 1224927.3.1238_7.peg

8. Oxaloacetate synthase, reversible, EC 2.3.3.1, 2.3.3.3, 4.1.3.7
   Citrate + CoA + H+ ⇌ Acetyl-CoA + H2O + Oxaloacetate  (cytosol)
   Genes: 1224927.3.1239.peg
   MetaNetX MNXR1298

9. Malate Dehydrogenase, EC 1.1.1.299, 1.1.1.37
   L-malate + NAD+ ⇌ H+ + NADH + Oxaloacetate  (cytosol)
   Genes: 1224927.3.2463_38.peg
   Rhea 21435; KEGG R00342; MetaNetX MNXR101439

10. phosphoenolpyruvate carboxykinase, EC 4.1.1.49
   ATP + Oxaloacetate → ADP + CO2 + Phosphoenolpyruvate  (cytosol)
   Genes: 1224927.3.1329_20.peg

11. succinate dehyrdogenase, EC 1.3.99.1
   FADH2 + Ubiquinone-8 ⇌ FAD + Ubiquinol-8  (cytosol)
   Genes: (B960_RS07220 and B960_RS07225) or B960_RS07215
   MetaNetX MNXR84240

12. fumarate reductase, EC 1.3.99.1
   Fumarate + Ubiquinol-8 → Ubiquinone-8 + Succinate  (cytosol)

13. succinate dehydrogenase, EC 1.3.5.2
   FAD + Succinate ⇌ FADH2 + Fumarate  (cytosol)
   Genes: B960_RS07220 and B960_RS07225 and B960_RS07215
   MetaNetX MNXR82874

14. Fumarase, EC 4.2.1.2
   Fumarate + H2O ⇌ L-malate  (cytosol)
   Genes: 1224927.3.1390_36.peg
   Rhea 12463; KEGG R01082; MetaNetX MNXR99705

15. (S)-Malate:FAD oxidoreductase, irreversible
   FAD + L-malate → FADH2 + Oxaloacetate  (cytosol)
   Genes: B960_RS13705 or B960_RS14885

16. Malate dehydrogenase (ubiquinone 8 as acceptor), EC 1.1.5.4
   L-malate + Ubiquinone-8 → Oxaloacetate + Ubiquinol-8  (cytosol)
   Genes: 1224927.3.1897_40.peg
   MetaNetX MNXR69427

17. Malate dehydrogenase (menaquinone 8 as acceptor), EC 1.1.5.4
   L-malate + Menaquinone 8 → Menaquinol 8 + Oxaloacetate  (cytosol)
   Genes: 1224927.3.1897_40.peg
   MetaNetX MNXR26688

18. succinate dehydrogenase (irreversible), EC 1.3.5.2
   Ubiquinone-8 + Succinate → Fumarate + Ubiquinol-8  (cytosol)
   Genes: 1224927.3.618_32.peg or 1224927.3.619_27.peg or 1224927.3.620_28.peg
   MetaNetX MNXR69008

19. succinate dehydrogenase (irreversible) (menaquinone8)
   Menaquinone 8 + Succinate → Fumarate + Menaquinol 8  (cytosol)
   Genes: 1224927.3.618_32.peg or 1224927.3.619_27.peg or 1224927.3.620_28.peg

20. succinyl-CoA synthetase (ADP-forming), EC 6.2.1.5
   ATP + CoA + Succinate ⇌ ADP + phosphate + Succinyl-CoA  (cytosol)
   Genes: 1224927.3.721_21.peg or 1224927.3.722_20.peg
   MetaNetX MNXR4958

21. succinyl-CoA:enzyme N6-(dihydrolipoyl)lysine S-succinyltransferase, irreversible
   dihydrolipoamide + Succinyl-CoA → S-Succinyldihydrolipoamide + CoA  (cytosol)
   Genes: 1224927.3.890_12.peg or 1224927.3.891_11.peg

Genes: 1224927.3.890_12.peg, 1224927.3.891_11.peg, B960_RS08245, 1224927.3.1390_36.peg, 1224927.3.1238_7.peg, B960_RS13705, B960_RS14885, 1224927.3.2463_38.peg, 1224927.3.1897_40.peg, 1224927.3.1239.peg, B960_RS07935, B960_RS07940, 1224927.3.1329_20.peg, B960_RS07220, B960_RS07225, B960_RS07215, 1224927.3.618_32.peg, 1224927.3.619_27.peg, 1224927.3.620_28.peg, 1224927.3.721_21.peg, 1224927.3.722_20.peg